One subsystem of EMBL GEMs Blautia hansenii DSM 20583, a genome-scale metabolic model of Blautia hansenii DSM 20583: 43 reactions and 21 genes.
The model file names no subsystems; reactions are grouped by the subsystem or pathway that their identifiers have in BiGG, VMH, KEGG or MetaCyc, so a group may be only a fragment of its pathway.

reaction | equation | compartment | EC | gene rule | PMID
1,2 diacylglycerol transport via flipping (periplasm to cytoplasm, n-C14:0) | 1,2-Diacyl-sn-glycerol (ditetradecanoyl, n-C14:0) [periplasm] => 1,2-Diacyl-sn-glycerol (ditetradecanoyl, n-C14:0) [cytosol] | several | - | - | -
1,2 diacylglycerol transport via flipping (periplasm to cytoplasm, n-C16:1) | 1,2-Diacyl-sn-glycerol (dihexadec-9-enoyl, n-C16:1) [periplasm] => 1,2-Diacyl-sn-glycerol (dihexadec-9-enoyl, n-C16:1) [cytosol] | several | - | - | -
1,2 diacylglycerol transport via flipping (periplasm to cytoplasm, n-C18:1) | 1,2-Diacyl-sn-glycerol (dioctadec-11-enoyl, n-C18:1) [periplasm] => 1,2-Diacyl-sn-glycerol (dioctadec-11-enoyl, n-C18:1) [cytosol] | several | - | - | -
2-Acyl-sn-glycero-3-phosphatidate (n-C16:0) transporter via facilitated diffusion (periplasm) | 2-hexadecanoyl-sn-glycerol 3-phosphate [periplasm] => 2-hexadecanoyl-sn-glycerol 3-phosphate [cytosol] | several | - | - | -
2-Acyl-sn-glycero-3-phosphoethanolamine (n-C12:0) transporter via facilitated diffusion (periplasm) | 2-Acyl-sn-glycero-3-phosphoethanolamine (n-C12:0) [periplasm] => 2-Acyl-sn-glycero-3-phosphoethanolamine (n-C12:0) [cytosol] | several | - | - | -
2-Acyl-sn-glycero-3-phosphoethanolamine (n-C14:0) transporter via facilitated diffusion (periplasm) | 2-Acyl-sn-glycero-3-phosphoethanolamine (n-C14:0) [periplasm] => 2-Acyl-sn-glycero-3-phosphoethanolamine (n-C14:0) [cytosol] | several | - | - | -
2-Acyl-sn-glycero-3-phosphoethanolamine (n-C16:0) transporter via facilitated diffusion (periplasm) | 2-Acyl-sn-glycero-3-phosphoethanolamine (n-C16:0) [periplasm] => 2-Acyl-sn-glycero-3-phosphoethanolamine (n-C16:0) [cytosol] | several | - | - | -
2-Acyl-sn-glycero-3-phosphoethanolamine (n-C16:1) transporter via facilitated diffusion (periplasm) | 2-Acyl-sn-glycero-3-phosphoethanolamine (n-C16:1) [periplasm] => 2-Acyl-sn-glycero-3-phosphoethanolamine (n-C16:1) [cytosol] | several | - | - | -
5-Dehydro-D-gluconate transport via proton symport, reversible (periplasm) | 5-Dehydro-D-gluconate [periplasm] + H+ [periplasm] <=> 5-Dehydro-D-gluconate [cytosol] + H+ [cytosol] | several | - | - | -
N-Acetyl-D-glucosamine transport via PEP:Pyr PTS  (periplasm) | Phosphoenolpyruvate [cytosol] + N-Acetyl-D-glucosamine [periplasm] => N-Acetyl-D-glucosamine 6-phosphate [cytosol] + Pyruvate [cytosol] | several | - | CGC63_RS04205 [WP_003023262_1] and WP_004222838.1 | -
Adenine transport via proton symport (reversible) (periplasm) | Adenine [periplasm] + H+ [periplasm] <=> Adenine [cytosol] + H+ [cytosol] | several | - | CGC63_RS14320 [WP_003022276_1] | -
Choline transport via proton symport (periplasm) | Choline [periplasm] + H+ [periplasm] => Choline [cytosol] + H+ [cytosol] | several | - | CGC63_RS04735 [WP_004223262_1] | -
D-arabinose transport via proton antiport (periplasm) | H+ [periplasm] + D Arabinose [cytosol] => H+ [cytosol] + D Arabinose [periplasm] | several | - | CGC63_RS02540 [WP_004221158_1] | -
Iron (III) transport via ABC system (GTP) (periplasm) | GTP [cytosol] + H2O [cytosol] + Fe3+ [periplasm] => Fe3+ [cytosol] + GDP [cytosol] + H+ [cytosol] + Phosphate [cytosol] | several | - | era [WP_004223108_1] | -
D-fructose transport via PEP:Pyr PTS (periplasm) | Phosphoenolpyruvate [cytosol] + D-Fructose [periplasm] => D-Fructose 1-phosphate [cytosol] + Pyruvate [cytosol] | several | - | - | -
D-galactose transport via ABC system (periplasm) | ATP [cytosol] + H2O [cytosol] + D-Galactose [periplasm] => ADP [cytosol] + D-Galactose [cytosol] + H+ [cytosol] + Phosphate [cytosol] | several | 3.6.3.17 | CGC63_RS13620 [WP_003019421_1] and CGC63_RS13640 [WP_004220371_1] and CGC63_RS13645 [WP_004220373_1] | -
D-glucose transport via ABC system (periplasm) | ATP [cytosol] + H2O [cytosol] + D-Glucose [periplasm] => ADP [cytosol] + D-Glucose [cytosol] + H+ [cytosol] + Phosphate [cytosol] | several | 3.6.3.17 | CGC63_RS13620 [WP_003019421_1] and CGC63_RS13640 [WP_004220371_1] and CGC63_RS13645 [WP_004220373_1] | -
Glycerol transport via channel (periplasm) | Glycerol [cytosol] <=> Glycerol [periplasm] | several | - | none (spontaneous) | -
H2O transport via diffusion (periplasm) | H2O [periplasm] <=> H2O [cytosol] | several | - | none (spontaneous) | -
L-alanyl-L-glutamate transport in via proton symport (periplasm) | L-alanine-L-glutamate [periplasm] + H+ [periplasm] => L-alanine-L-glutamate [cytosol] + H+ [cytosol] | several | - | - | -
Lactose transport via proton symport (periplasm) | H+ [periplasm] + Lactose [periplasm] <=> H+ [cytosol] + Lactose [cytosol] | several | - | - | -
L-lysine transport in via proton symport (periplasm) | H+ [periplasm] + L-Lysine [periplasm] => H+ [cytosol] + L-Lysine [cytosol] | several | - | CGC63_RS14460 [WP_003022213_1] | -
Phosphatidate transport via ABC system (n-C14:0, periplasm) | ATP [cytosol] + H2O [cytosol] + 1,2-ditetradecanoyl-sn-glycerol 3-phosphate [cytosol] => ADP [cytosol] + H+ [cytosol] + Phosphate [cytosol] + 1,2-ditetradecanoyl-sn-glycerol 3-phosphate [periplasm] | several | - | CGC63_RS01815 [WP_004221502_1] or CGC63_RS04880 [WP_004223160_1] | -
Phosphatidate transport via ABC system (n-C16:1, periplasm) | ATP [cytosol] + H2O [cytosol] + 1,2-dihexadec-9-enoyl-sn-glycerol 3-phosphate [cytosol] => ADP [cytosol] + H+ [cytosol] + Phosphate [cytosol] + 1,2-dihexadec-9-enoyl-sn-glycerol 3-phosphate [periplasm] | several | - | CGC63_RS01815 [WP_004221502_1] or CGC63_RS04880 [WP_004223160_1] | -
Phosphatidate transport via ABC system (n-C18:1, periplasm) | ATP [cytosol] + H2O [cytosol] + 1,2-dioctadec-11-enoyl-sn-glycerol 3-phosphate [cytosol] => ADP [cytosol] + H+ [cytosol] + Phosphate [cytosol] + 1,2-dioctadec-11-enoyl-sn-glycerol 3-phosphate [periplasm] | several | - | CGC63_RS01815 [WP_004221502_1] or CGC63_RS04880 [WP_004223160_1] | -
Phosphatidylethanolamine transport via ABC system (n-C12:0, periplasm) | ATP [cytosol] + H2O [cytosol] + Phosphatidylethanolamine (didodecanoyl, n-C12:0) [cytosol] => ADP [cytosol] + H+ [cytosol] + Phosphate [cytosol] + Phosphatidylethanolamine (didodecanoyl, n-C12:0) [periplasm] | several | - | CGC63_RS03030 [WP_004220914_1] or CGC63_RS01815 [WP_004221502_1] or CGC63_RS04880 [WP_004223160_1] | -
Phosphatidylethanolamine transport via ABC system (n-C14:0, periplasm) | ATP [cytosol] + H2O [cytosol] + Phosphatidylethanolamine (ditetradecanoyl, n-C14:0) [cytosol] => ADP [cytosol] + H+ [cytosol] + Phosphate [cytosol] + Phosphatidylethanolamine (ditetradecanoyl, n-C14:0) [periplasm] | several | - | CGC63_RS01815 [WP_004221502_1] or CGC63_RS04880 [WP_004223160_1] | -
Phosphatidylethanolamine transport via ABC system (n-C16:0, periplasm) | ATP [cytosol] + H2O [cytosol] + Phosphatidylethanolamine (dihexadecanoyl, n-C16:0) [cytosol] => ADP [cytosol] + H+ [cytosol] + Phosphate [cytosol] + Phosphatidylethanolamine (dihexadecanoyl, n-C16:0) [periplasm] | several | - | CGC63_RS03030 [WP_004220914_1] or CGC63_RS01815 [WP_004221502_1] or CGC63_RS04880 [WP_004223160_1] | -
Phosphatidylethanolamine transport via ABC system (n-C16:1, periplasm) | ATP [cytosol] + H2O [cytosol] + Phosphatidylethanolamine (dihexadec-9enoyl, n-C16:1) [cytosol] => ADP [cytosol] + H+ [cytosol] + Phosphate [cytosol] + Phosphatidylethanolamine (dihexadec-9enoyl, n-C16:1) [periplasm] | several | - | CGC63_RS03030 [WP_004220914_1] or CGC63_RS01815 [WP_004221502_1] or CGC63_RS04880 [WP_004223160_1] | -
Phosphatidylethanolamine transport via ABC system (n-C18:0, periplasm) | ATP [cytosol] + H2O [cytosol] + Phosphatidylethanolamine (dioctadecanoyl, n-C18:0) [cytosol] => ADP [cytosol] + H+ [cytosol] + Phosphate [cytosol] + Phosphatidylethanolamine (dioctadecanoyl, n-C18:0) [periplasm] | several | - | CGC63_RS03030 [WP_004220914_1] or CGC63_RS01815 [WP_004221502_1] or CGC63_RS04880 [WP_004223160_1] | -
Phosphatidylethanolamine transport via ABC system (n-C18:1, periplasm) | ATP [cytosol] + H2O [cytosol] + Phosphatidylethanolamine (dioctadec-11-enoyl, n-C18:1) [cytosol] => ADP [cytosol] + H+ [cytosol] + Phosphate [cytosol] + Phosphatidylethanolamine (dioctadec-11-enoyl, n-C18:1) [periplasm] | several | - | CGC63_RS03030 [WP_004220914_1] or CGC63_RS01815 [WP_004221502_1] or CGC63_RS04880 [WP_004223160_1] | -
Phosphatidylglycerol transport via ABC system (n-C12:0, periplasm) | ATP [cytosol] + H2O [cytosol] + Phosphatidylglycerol (didodecanoyl, n-C12:0) [cytosol] => ADP [cytosol] + H+ [cytosol] + Phosphate [cytosol] + Phosphatidylglycerol (didodecanoyl, n-C12:0) [periplasm] | several | - | CGC63_RS01815 [WP_004221502_1] or CGC63_RS04880 [WP_004223160_1] | -
Phosphatidylglycerol transport via ABC system (n-C14:0, periplasm) | ATP [cytosol] + H2O [cytosol] + Phosphatidylglycerol (ditetradecanoyl, n-C14:0) [cytosol] => ADP [cytosol] + H+ [cytosol] + Phosphate [cytosol] + Phosphatidylglycerol (ditetradecanoyl, n-C14:0) [periplasm] | several | - | CGC63_RS01815 [WP_004221502_1] or CGC63_RS04880 [WP_004223160_1] | -
Phosphatidylglycerol transport via ABC system (n-C16:0, periplasm) | ATP [cytosol] + H2O [cytosol] + Phosphatidylglycerol (dihexadecanoyl, n-C16:0) [cytosol] => ADP [cytosol] + H+ [cytosol] + Phosphate [cytosol] + Phosphatidylglycerol (dihexadecanoyl, n-C16:0) [periplasm] | several | - | CGC63_RS01815 [WP_004221502_1] or CGC63_RS04880 [WP_004223160_1] | -
Phosphatidylglycerol transport via ABC system (n-C18:1, periplasm) | ATP [cytosol] + H2O [cytosol] + Phosphatidylglycerol (dioctadec-11-enoyl, n-C18:1) [cytosol] => ADP [cytosol] + H+ [cytosol] + Phosphate [cytosol] + Phosphatidylglycerol (dioctadec-11-enoyl, n-C18:1) [periplasm] | several | - | CGC63_RS01815 [WP_004221502_1] or CGC63_RS04880 [WP_004223160_1] | -
Phosphatidylglycerophosphate transport via ABC system (n-C14:0, periplasm) | ATP [cytosol] + H2O [cytosol] + Phosphatidylglycerophosphate (ditetradecanoyl, n-C14:0) [cytosol] => ADP [cytosol] + H+ [cytosol] + Phosphate [cytosol] + Phosphatidylglycerophosphate (ditetradecanoyl, n-C14:0) [periplasm] | several | - | CGC63_RS01815 [WP_004221502_1] or CGC63_RS04880 [WP_004223160_1] | -
Phosphatidylglycerophosphate transport via ABC system (n-C16:1, periplasm) | ATP [cytosol] + H2O [cytosol] + Phosphatidylglycerophosphate (dihexadec-9-enoyl, n-C16:1) [cytosol] => ADP [cytosol] + H+ [cytosol] + Phosphate [cytosol] + Phosphatidylglycerophosphate (dihexadec-9-enoyl, n-C16:1) [periplasm] | several | - | CGC63_RS03030 [WP_004220914_1] or CGC63_RS01815 [WP_004221502_1] or CGC63_RS04880 [WP_004223160_1] | -
Phosphatidylglycerophosphate transport via ABC system (n-C18:1, periplasm) | ATP [cytosol] + H2O [cytosol] + Phosphatidylglycerophosphate (dioctadec-11-enoyl, n-C18:1) [cytosol] => ADP [cytosol] + H+ [cytosol] + Phosphate [cytosol] + Phosphatidylglycerophosphate (dioctadec-11-enoyl, n-C18:1) [periplasm] | several | - | CGC63_RS03030 [WP_004220914_1] or CGC63_RS01815 [WP_004221502_1] or CGC63_RS04880 [WP_004223160_1] | -
Protoheme transport via ABC system (periplasm) | ATP [cytosol] + H2O [cytosol] + Protoheme [cytosol] => ADP [cytosol] + H+ [cytosol] + Phosphate [cytosol] + Protoheme [periplasm] | several | 3.6.3.41 | yajC [WP_003020852_1] and CGC63_RS05220 [WP_004222989_1] and tgt [WP_009246301_1] | -
Phosphate transport in via three Na+ symporter (periplasm) | 3 Sodium [periplasm] + Phosphate [periplasm] => 3 Sodium [cytosol] + Phosphate [cytosol] | several | - | - | -
Uracil transport in via proton symport (periplasm) | H+ [periplasm] + Uracil [periplasm] => H+ [cytosol] + Uracil [cytosol] | several | - | uraA [WP_004222651_1] | -
L-cysteine uptake via ABC system (periplasm) | ATP [cytosol] + H2O [cytosol] + L-Cysteine [periplasm] => ADP [cytosol] + L-Cysteine [cytosol] + H+ [cytosol] + Phosphate [cytosol] | several | 3.6.3.21 | CGC63_RS02165 [WP_004221366_1] and CGC63_RS02160 [WP_004221369_1] and CGC63_RS02155 [WP_004221370_1] | -
L-cysteine export via facilitated transport | L-Cysteine [cytosol] => L-Cysteine [periplasm] | several | - | CGC63_RS08420 [WP_003021170_1] | -

Subsystem: Transport, Inner Membrane